One subsystem of 1343.68 (emmamglass/ProbioticsAndWomensHealth), a genome-scale metabolic model of Streptococcus vestibularis: 9 reactions and 12 genes.
The model file names no subsystems; reactions are grouped by the subsystem or pathway that their identifiers have in BiGG, VMH, KEGG or MetaCyc, so a group may be only a fragment of its pathway.
Gene identifiers with a prefix, such as sagp:V193_04415, appear to be sequence matches in KEGG and can belong to other species.

1. 5'-deoxy-5-fluorocytidine aminohydrolase, EC 3.5.4.5
   5'-Deoxy-5-fluorocytidine + H2O + H+ ⇌ Doxifluridine + NH3  (cytosol)
   Genes: sagp:V193_04415 or strs:SSAL8618_06055 or sip:N597_01775

2. 6-Methylthiopurine 5'-Monophosphate Ribonucleotide:Diphosphate Phospho-D-Ribosyltransferase, EC 2.4.2.8
   6-Methylmercaptopurine + PRPP ⇌ 6-Methylthioinosine-5'-monophosphate + PPi + H+  (cytosol)
   Genes: ssr:SALIVB_0012

3. 6-Thioinosine 5'-Monophosphate:Diphosphate Phospho-D-Ribosyltransferase, EC 2.4.2.8
   Mercaptopurine + PRPP ⇌ 6-Thioinosine 5'-monophosphate + PPi + H+  (cytosol)
   Genes: ssr:SALIVB_0012

4. 6-thioinosine 5'-monophosphate:NAD+ oxidoreductase, EC 1.1.1.205
   H2O + NAD + 6-Thioinosine 5'-monophosphate ⇌ 6-Thioxanthine 5'-monophosphate + NADH + H+  (cytosol)
   Genes: mpl:Mpal_2060 or ssr:SALIVB_2144

5. 6-Thioxanthine 5'-Monophosphate:L-Glutamine Amido-Ligase (Amp-Forming), EC 6.3.5.2
   H2O + ATP + L-Glutamine + 6-Thioxanthine 5'-monophosphate ⇌ 6-Thioguanosine monophosphate + PPi + AMP + L-Glutamate + 3 H+  (cytosol)
   Genes: stc:str1114 or stf:Ssal_01003

6. 6-Thioguanosine Monophosphate:Diphosphate Phospho-D-Ribosyltransferase, EC 2.4.2.8
   Thioguanine + PRPP ⇌ 6-Thioguanosine monophosphate + PPi + H+  (cytosol)
   Genes: ssr:SALIVB_0012

7. ATP:5-fluorodeoxyuridine 5'-phosphotransferase, EC 2.7.1.21
   Floxuridine + ATP ⇌ 5-Fluorodeoxyuridine monophosphate + ADP + H+  (cytosol)
   Genes: seqi:A6J79_09015

8. 5-fluorouridine:phosphate alpha-D-ribosyltransferase, EC 2.4.2.3
   5-FU + Ribose 1-phosphate → 5-Fluorouridine + Phosphate  (cytosol)
   Genes: spoa:EQM13_03920

9. ATP:5-fluorouridine 5'-phosphotransferase, EC 2.7.1.48
   ATP + 5-Fluorouridine ⇌ 5-Fluorouridine monophosphate + ADP + H+  (cytosol)
   Genes: lwa:SAMEA4504053_2051 or ssr:SALIVB_1278

Genes: sagp:V193_04415, strs:SSAL8618_06055, sip:N597_01775, ssr:SALIVB_0012, seqi:A6J79_09015, spoa:EQM13_03920, lwa:SAMEA4504053_2051, ssr:SALIVB_1278, mpl:Mpal_2060, ssr:SALIVB_2144, stc:str1114, stf:Ssal_01003

Subsystem: Drug metabolism - other enzymes